Methane metabolism in Chlamydia trachomatis IU888
Subsystem of 1260223.3 (emmamglass/PATHGENN), a genome-scale metabolic model of Chlamydia trachomatis IU888. It holds 3 reactions and 3 genes.
The model file names no subsystems; reactions are grouped by the subsystem or pathway that their identifiers have in BiGG, VMH, KEGG or MetaCyc, so a group may be only a fragment of its pathway.
Identifiers like ctd:CTDEC_0205 are KEGG genes, often of other species, which seem to stand in for this genome's matching genes.

1. Phosphofructokinase, EC 2.7.1.11
   D-fructose-6-phosphate + ATP ⇌ D-fructose-1,6-bisphosphate + ADP + H+  (cytosol)
   Genes: ctd:CTDEC_0205

2. Fructose-Bisphosphate Aldolase, Putative, EC 4.1.2.13
   Glycerone-phosphate + Glyceraldehyde3-phosphate ⇌ D-fructose-1,6-bisphosphate  (cytosol)
   Genes: ctr:CT_215

3. 5,10-methylenetetrahydromethanopterin:glycine hydroxymethyltransferase, EC 2.1.2.-, 2.1.2.1
   H4MPT + L-Serine ⇌ 5,10-Methylenetetrahydromethanopterin + H2O + Glycine  (cytosol)
   Genes: ctrd:SOTOND1_00458